Pathway: Metabolic pathways - Clostridium botulinum A ATCC 3502 (part 4 of 5)
KEGG pathway cbo01100
Organism: Clostridium botulinum A ATCC 3502 (Prokaryotes > Bacteria > Clostridia > Clostridium)
The steps and any description are KEGG's general ones. This genome's genes are matched to them by orthology.
Only part of this genome's gene assignments is listed here.

Further reactions
2-Oxoadipate <=> Glutaryl-CoA. 2-Oxoadipate + CoA + NAD+ <=> Glutaryl-CoA + CO2 + NADH + H+ (R01933, EC 1.2.1.-). Catalysed by dihydrolipoyl dehydrogenase: pdhD1, acoL.
Malonyl-[acyl-carrier protein] + Hexadecanoyl-[acp] <=> 3-Oxostearoyl-[acp]. Hexadecanoyl-[acp] + Malonyl-[acyl-carrier protein] <=> 3-Oxostearoyl-[acp] + Acyl-carrier protein + CO2 (R07762, EC 2.3.1.179). Catalysed by 3-oxoacyl-[acyl-carrier-protein] synthase II: fabF.
3-Oxostearoyl-[acp] <=> (3R)-3-Hydroxyoctadecanoyl-[acyl-carrier protein]. 3-Oxostearoyl-[acp] + NADPH + H+ <=> (3R)-3-Hydroxyoctadecanoyl-[acyl-carrier protein] + NADP+ (R07763, EC 1.1.1.100). Catalysed by 3-oxoacyl-[acyl-carrier protein] reductase: CBO0502, fabG.
(3R)-3-Hydroxyoctadecanoyl-[acyl-carrier protein] <=> (2E)-Octadecenoyl-[acp]. (3R)-3-Hydroxyoctadecanoyl-[acyl-carrier protein] <=> (2E)-Octadecenoyl-[acp] + H2O (R07764, EC 2.3.1.-, 4.2.1.-). Catalysed by 3-hydroxyacyl-[acyl-carrier-protein] dehydratase: fabZ.
(2E)-Octadecenoyl-[acp] <=> Octadecanoyl-[acyl-carrier protein]. (2E)-Octadecenoyl-[acp] + NADH + H+ <=> Octadecanoyl-[acyl-carrier protein] + NAD+ (R07765, EC 1.3.1.9). Catalysed by enoyl-[acyl-carrier protein] reductase II: CBO3602.
Octanoic acid <=> [Lipoyl-carrier protein E2]-N6-octanoyl-L-lysine. ATP + Octanoic acid + Lipoyl-carrier protein E2 <=> [Lipoyl-carrier protein E2]-N6-octanoyl-L-lysine + AMP + Diphosphate (R12429, EC 6.3.1.20). Catalysed by lipoate---protein ligase: lplA1 (CBO0701), lplA2 (CBO1635).
CoA <=> Acyl-carrier protein. CoA + Apo-[acyl-carrier protein] <=> Adenosine 3',5'-bisphosphate + Acyl-carrier protein (R01625, EC 2.7.8.7, 2.7.8.-). Catalysed by holo-[acyl-carrier protein] synthase: acpS (CBO3400); 4'-phosphopantetheinyl transferase: CBO2592.
Butanoyl-CoA <=> Acetoacetyl-CoA. Butanoyl-CoA + Acetoacetate <=> Butanoic acid + Acetoacetyl-CoA (R01365, EC 2.8.3.9). Catalysed by acetate CoA/acetoacetate CoA-transferase alpha subunit: ctfA (CBO2847); acetate CoA/acetoacetate CoA-transferase beta subunit: ctfB (CBO2848).
Acetoacetyl-CoA <=> Acetoacetate. Acetoacetyl-CoA + Acetate <=> Acetoacetate + Acetyl-CoA (R01359, EC 2.8.3.8). Catalysed by acetate CoA/acetoacetate CoA-transferase alpha subunit: ctfA; acetate CoA/acetoacetate CoA-transferase beta subunit: ctfB.
Acetoacetyl-CoA <=> (S)-3-Hydroxybutanoyl-CoA. (S)-3-Hydroxybutanoyl-CoA + NADP+ <=> Acetoacetyl-CoA + NADPH + H+ (R01976, EC 1.1.1.157). Catalysed by 3-hydroxybutyryl-CoA dehydrogenase: hbd.
Propanoyl-CoA <=> Propanoyl phosphate. Propanoyl-CoA + Orthophosphate <=> Propanoyl phosphate + CoA (R00921, EC 2.3.1.8). Catalysed by phosphate acetyltransferase: ptA; putative phosphotransacetylase: CBO2107.
L-Glutamate <=> L-Glutamine. L-Glutamine + H2O <=> L-Glutamate + Ammonia (R00256, EC 3.5.1.2, 6.3.5.5). Catalysed by glutaminase: glsA (CBO2808); carbamoyl-phosphate synthase large subunit: CBO2723.
2-Oxoglutaramate <=> 2-Oxoglutarate. 2-Oxoglutaramate + H2O <=> 2-Oxoglutarate + Ammonia (R00269, EC 3.5.1.3). Catalysed by omega-amidase: CBO1821.
L-Glutamate <=> D-Glutamate (R00260, EC 5.1.1.3). Catalysed by glutamate racemase: murI (CBO3562).
2-Oxoglutarate <=> L-Glutamate. 2 L-Glutamate + NADP+ <=> L-Glutamine + 2-Oxoglutarate + NADPH + H+ (R00114, EC 1.4.1.13). Catalysed by glutamate synthase (NADPH) small chain: gltD, CBO3304.
2-Oxoglutarate <=> L-Glutamate. L-Glutamate + NAD+ + H2O <=> 2-Oxoglutarate + Ammonia + NADH + H+ (R00243, EC 1.4.1.2). Catalysed by glutamate dehydrogenase: gluD (CBO1811).
(4R)-4-Hydroxy-2-oxoglutarate <=> L-erythro-4-Hydroxyglutamate. L-erythro-4-Hydroxyglutamate + 2-Oxoglutarate <=> (4R)-4-Hydroxy-2-oxoglutarate + L-Glutamate (R05052, EC 2.6.1.1). Catalysed by aspartate aminotransferase: aspC; aspartate aminotransferase: CBO1014.
Pyridoxine <=> Pyridoxine phosphate. ATP + Pyridoxine <=> ADP + Pyridoxine phosphate (R01909, EC 2.7.1.35). Catalysed by pyridoxine kinase: CBO1390.
Glycine <=> L-Threonine. L-Threonine <=> Glycine + Acetaldehyde (R00751, EC 4.1.2.48). Catalysed by threonine aldolase: CBO2233.
Ammonia <=> Hydroxylamine. Ammonia + NAD+ + H2O <=> Hydroxylamine + NADH + H+ (R00143, EC 1.7.99.1). Catalysed by hydroxylamine reductase: hcp (CBO2792).
Ammonia <=> Carbamoyl phosphate. ATP + Ammonia + HCO3- <=> ADP + Carbamoyl phosphate + H2O (R00150, EC 2.7.2.2). Catalysed by carbamate kinase: arcC (CBO2594).
Acetaldehyde <=> Acetate. Acetaldehyde + NAD+ + H2O <=> Acetate + NADH + H+ (R00710, EC 1.2.1.3). Catalysed by aldehyde dehydrogenase (NAD+): aldH.
(S)-Lactate <=> (R)-Lactate (R01450, EC 5.1.2.1). Catalysed by lactate racemase: CBO1006, CBO1814, CBO2019.
Pyruvate <=> Acetyl-CoA. Acetyl-CoA + Formate <=> CoA + Pyruvate (R00212, EC 2.3.1.54). Catalysed by formate C-acetyltransferase: pflA (CBO3216).
Pyruvate <=> (S)-Lactate. (S)-Lactate + NAD+ <=> Pyruvate + NADH + H+ (R00703, EC 1.1.1.27). Catalysed by L-lactate dehydrogenase: ldh (CBO1519).
Pyruvate <=> (R)-Lactate. (R)-Lactate + NAD+ <=> Pyruvate + NADH + H+ (R00704, EC 1.1.1.28). Catalysed by D-lactate dehydrogenase: ldhA1 (CBO3283).
Pyruvate <=> L-Cysteine. L-Cysteine + H2O <=> Hydrogen sulfide + Pyruvate + Ammonia (R00782, EC 4.4.1.13). Catalysed by cysteine-S-conjugate beta-lyase: metC; cysteine-S-conjugate beta-lyase: CBO1400, CBO1963.
L-Cystine <=> Thiocysteine. L-Cystine + H2O <=> Pyruvate + Ammonia + Thiocysteine (R02408, EC 4.4.1.13). Catalysed by cysteine-S-conjugate beta-lyase: metC; cysteine-S-conjugate beta-lyase: CBO1400, CBO1963.
L-Cysteate <=> 3-Sulfopyruvate. L-Cysteate + 2-Oxoglutarate <=> 3-Sulfopyruvate + L-Glutamate (R02433, EC 2.6.1.1). Catalysed by aspartate aminotransferase: aspC; aspartate aminotransferase: CBO1014.
D-Alanine <=> D-Alanyl-D-alanine. ATP + 2 D-Alanine <=> ADP + Orthophosphate + D-Alanyl-D-alanine (R01150, EC 6.3.2.4). Catalysed by D-alanine-D-alanine ligase: ddlB (CBO0452).
Pyruvate <=> Mercaptopyruvate. Mercaptopyruvate + Thioredoxin <=> Hydrogen sulfide + Pyruvate + Thioredoxin disulfide (R03105, EC 2.8.1.2). Catalysed by thiosulfate/3-mercaptopyruvate sulfurtransferase: sseA (CBO0792).
3-Sulfinylpyruvate <=> 3-Sulfino-L-alanine. 3-Sulfino-L-alanine + 2-Oxoglutarate <=> 3-Sulfinylpyruvate + L-Glutamate (R02619, EC 2.6.1.1). Catalysed by aspartate aminotransferase: aspC; aspartate aminotransferase: CBO1014.
3-Sulfino-L-alanine <=> Sulfur dioxide. 3-Sulfino-L-alanine <=> L-Alanine + Sulfur dioxide (R00863, EC 4.1.1.12). Catalysed by aspartate 4-decarboxylase: asdA (CBO1166).
L-Cysteine + [Enzyme]-cysteine <=> [Enzyme]-S-sulfanylcysteine. [Enzyme]-cysteine + L-Cysteine <=> [Enzyme]-S-sulfanylcysteine + L-Alanine (R07460, EC 2.8.1.7). Catalysed by cysteine desulfurase: iscS (CBO1182), iscS (CBO2568).
3-Sulfino-L-alanine <=> Hypotaurine. 3-Sulfino-L-alanine <=> Hypotaurine + CO2 (R02466, EC 4.1.1.15). Catalysed by glutamate decarboxylase: gadA.
Taurine <=> L-Cysteate. L-Cysteate <=> Taurine + CO2 (R01682, EC 4.1.1.15). Catalysed by glutamate decarboxylase: gadA.
Pyruvate <=> (R)-Lactate. (R)-Lactate + 2 NAD+ + 2 Reduced ferredoxin <=> Pyruvate + 2 NADH + 2 Oxidized ferredoxin (R13049, EC 1.1.1.436). Catalysed by lactate dehydrogenase (NAD+,ferredoxin) subunit LctD: glcD (CBO1009); lactate dehydrogenase (NAD+,ferredoxin) subunit LctB: etfB (CBO1007).
Pyruvate <=> (S)-Lactate. (S)-Lactate + 2 NAD+ + 2 Reduced ferredoxin <=> Pyruvate + 2 NADH + 2 Oxidized ferredoxin (R13050, EC 1.1.1.436). Catalysed by lactate dehydrogenase (NAD+,ferredoxin) subunit LctD: glcD; lactate dehydrogenase (NAD+,ferredoxin) subunit LctB: etfB.
Mercaptopyruvate <=> L-Cysteine. L-Cysteine + 2-Oxoglutarate <=> Mercaptopyruvate + Glutamate (R00896, EC 2.6.1.1). Catalysed by aspartate aminotransferase: aspC; aspartate aminotransferase: CBO1014.
Phosphoenolpyruvate <=> Pyruvate. Nucleoside triphosphate + Pyruvate <=> NDP + Phosphoenolpyruvate (R02320, EC 2.7.1.40). Catalysed by pyruvate kinase: pykF.
Oxaloacetate <=> L-Aspartate. L-Aspartate + H2O + Oxygen <=> Oxaloacetate + Ammonia + Hydrogen peroxide (R00357, EC 1.4.3.16). Catalysed by L-aspartate oxidase: nadB.
L-Threonine <=> L-Threonine O-3-phosphate. L-Threonine + ATP <=> L-Threonine O-3-phosphate + ADP (R06531, EC 2.7.1.177). Catalysed by L-threonine kinase: pduX (CBO0953).
L-Threonine O-3-phosphate <=> D-1-Aminopropan-2-ol O-phosphate. L-Threonine O-3-phosphate <=> D-1-Aminopropan-2-ol O-phosphate + CO2 (R06530, EC 4.1.1.81). Catalysed by threonine-phosphate decarboxylase: cobD (CBO0916).
2-Oxoglutarate <=> Succinyl-CoA. 2-Oxoglutarate + CoA + NAD+ <=> Succinyl-CoA + CO2 + NADH + H+ (R08549, EC 1.2.1.105). Catalysed by dihydrolipoyl dehydrogenase: pdhD1, acoL.
D-Glutamate <=> D-Glutamine. D-Glutamine + H2O <=> D-Glutamate + Ammonia (R01579, EC 3.5.1.2). Catalysed by glutaminase: glsA.
2-Methylpropanoyl-CoA <=> 2-Methylprop-2-enoyl-CoA. 2-Methylpropanoyl-CoA + Acceptor <=> 2-Methylprop-2-enoyl-CoA + Reduced acceptor (R02661, EC 1.3.8.1). Catalysed by butyryl-CoA dehydrogenase: bcd.
(S)-Methylmalonate semialdehyde <=> Methylmalonate. (S)-Methylmalonate semialdehyde + NAD+ + H2O <=> Methylmalonate + NADH + H+ (R03869, EC 1.2.1.3). Catalysed by aldehyde dehydrogenase (NAD+): aldH.
L-Phenylalanine <=> N-Acetyl-L-phenylalanine. Acetyl-CoA + L-Phenylalanine <=> CoA + N-Acetyl-L-phenylalanine (R00693, EC 2.3.1.53). Catalysed by L-phenylalanine/L-methionine N-acetyltransferase: CBO3165.
GTP <=> Guanosine 3'-diphosphate 5'-triphosphate. ATP + GTP <=> AMP + Guanosine 3'-diphosphate 5'-triphosphate (R00429, EC 2.7.6.5). Catalysed by GTP diphosphokinase / guanosine-3',5'-bis(diphosphate) 3'-diphosphatase: relA (CBO3059); GTP pyrophosphokinase: CBO0185.
Guanosine 3',5'-bis(diphosphate) <=> GDP. Guanosine 3',5'-bis(diphosphate) + H2O <=> GDP + Diphosphate (R00336, EC 3.1.7.2). Catalysed by GTP diphosphokinase / guanosine-3',5'-bis(diphosphate) 3'-diphosphatase: relA.
GDP <=> GTP. GTP + Pyruvate <=> GDP + Phosphoenolpyruvate (R00430, EC 2.7.1.40). Catalysed by pyruvate kinase: pykF.
GTP <=> 3',5'-Cyclic GMP. GTP <=> 3',5'-Cyclic GMP + Diphosphate (R00434, EC 4.6.1.1). Catalysed by adenylate cyclase, class 2: CBO0191.
Guanine <=> GMP. GMP + Diphosphate <=> Guanine + 5-Phospho-alpha-D-ribose 1-diphosphate (R01229, EC 2.4.2.22, 2.4.2.8). Catalysed by hypoxanthine phosphoribosyltransferase: hpt (CBO3081), hpt (CBO3525); xanthine phosphoribosyltransferase: xpt (CBO0317), xpt (CBO1139).
Xanthine <=> Xanthosine 5'-phosphate. Xanthosine 5'-phosphate + Diphosphate <=> Xanthine + 5-Phospho-alpha-D-ribose 1-diphosphate (R02142, EC 2.4.2.22, 2.4.2.8). Catalysed by hypoxanthine phosphoribosyltransferase: hpt; xanthine phosphoribosyltransferase: xpt.
Xanthosine 5'-phosphate <=> Xanthosine. Xanthosine 5'-phosphate + H2O <=> Xanthosine + Orthophosphate (R02719, EC 3.1.3.5). Catalysed by 5'/3'-nucleotidase: surE.
Xanthosine <=> Xanthine. Xanthosine + Orthophosphate <=> Xanthine + alpha-D-Ribose 1-phosphate (R02297, EC 2.4.2.1). Catalysed by purine-nucleoside phosphorylase: punA; purine/pyrimidine-nucleoside phosphorylase: CBO3181.
dGTP <=> dGMP. dGTP + H2O <=> dGMP + Diphosphate (R01855, EC 3.6.1.-). Catalysed by XTP/dITP diphosphohydrolase: CBO3261.
dGTP <=> Deoxyguanosine. dGTP + H2O <=> Deoxyguanosine + Triphosphate (R01856, EC 3.1.5.1). Catalysed by dGTPase: CBO2940.
Deoxyguanosine <=> dGMP. dGMP + H2O <=> Deoxyguanosine + Orthophosphate (R01968, EC 3.1.3.5). Catalysed by 5'/3'-nucleotidase: surE.
Deoxyguanosine <=> Guanine. Deoxyguanosine + Orthophosphate <=> Guanine + 2-Deoxy-D-ribose 1-phosphate (R01969, EC 2.4.2.1). Catalysed by purine-nucleoside phosphorylase: punA.
GTP <=> dGTP. GTP + Formate <=> dGTP + CO2 + H2O (R11633, EC 1.1.98.6). Catalysed by ribonucleoside-triphosphate reductase (formate): nrdD (CBO0094).
Folinic acid <=> 5,10-Methenyltetrahydrofolate. ATP + Folinic acid + H+ <=> ADP + Orthophosphate + 5,10-Methenyltetrahydrofolate (R02301, EC 6.3.3.2). Catalysed by 5-formyltetrahydrofolate cyclo-ligase: CBO2607.
Tetrahydrofolate <=> 10-Formyltetrahydrofolate. L-Methionyl-tRNA + 10-Formyltetrahydrofolate <=> Tetrahydrofolate + N-Formylmethionyl-tRNA (R03940, EC 2.1.2.9). Catalysed by methionyl-tRNA formyltransferase: CBO2509.
Tetrahydrofolate <=> 5,10-Methenyltetrahydrofolate. 5'-Phosphoribosylglycinamide + 5,10-Methenyltetrahydrofolate + H2O <=> 5'-Phosphoribosyl-N-formylglycinamide + Tetrahydrofolate (R04326, EC 2.1.2.2). Catalysed by phosphoribosylglycinamide formyltransferase 1: purN.
L-Methionine <=> Methanethiol. O-Acetyl-L-homoserine + Methanethiol <=> L-Methionine + Acetate (R00651, EC 2.5.1.49). Catalysed by O-acetylhomoserine (thiol)-lyase: cysD (CBO1876).
Thiosulfate <=> Sulfite. Thiosulfate + Cyanide ion <=> Sulfite + Thiocyanate (R01931, EC 2.8.1.1). Catalysed by thiosulfate/3-mercaptopyruvate sulfurtransferase: sseA.
Adenosine <=> Adenine. Adenosine + Orthophosphate <=> Adenine + alpha-D-Ribose 1-phosphate (R01561, EC 2.4.2.1). Catalysed by purine-nucleoside phosphorylase: punA; purine-nucleoside/S-methyl-5'-thioadenosine phosphorylase / adenosine deaminase: CBO2528; purine/pyrimidine-nucleoside phosphorylase: CBO3181.
AMP <=> Adenine. AMP + Diphosphate <=> Adenine + 5-Phospho-alpha-D-ribose 1-diphosphate (R00190, EC 2.4.2.7). Catalysed by adenine phosphoribosyltransferase: CBO2005, apt (CBO3060).
ATP <=> 3',5'-Cyclic AMP. ATP <=> 3',5'-Cyclic AMP + Diphosphate (R00089, EC 4.6.1.1). Catalysed by adenylate cyclase, class 2: CBO0191.
dATP <=> dADP. dATP + Pyruvate <=> dADP + Phosphoenolpyruvate (R01138, EC 2.7.1.40). Catalysed by pyruvate kinase: pykF.
dADP <=> dAMP. ATP + dAMP <=> ADP + dADP (R01547, EC 2.7.4.3). Catalysed by adenylate kinase: adK.
dAMP <=> Deoxyadenosine. dAMP + H2O <=> Deoxyadenosine + Orthophosphate (R02088, EC 3.1.3.5). Catalysed by 5'/3'-nucleotidase: surE.
Deoxyadenosine <=> Deoxyinosine. Deoxyadenosine + H2O <=> Deoxyinosine + Ammonia (R02556, EC 3.5.4.4). Catalysed by adenosine deaminase: add.
Deoxyadenosine <=> Adenine. Deoxyadenosine + Orthophosphate <=> Adenine + 2-Deoxy-D-ribose 1-phosphate (R02557, EC 2.4.2.1). Catalysed by purine-nucleoside phosphorylase: punA.
ATP <=> dATP. ATP + Formate <=> dATP + CO2 + H2O (R11634, EC 1.1.98.6). Catalysed by ribonucleoside-triphosphate reductase (formate): nrdD.
Sulfite <=> Hydrogen sulfide. Sulfite + 3 NADH + 3 H+ <=> Hydrogen sulfide + 3 NAD+ + 3 H2O (R10146). Catalysed by anaerobic sulfite reductase subunit C: asrC; anaerobic sulfite reductase subunit A: asrA; anaerobic sulfite reductase subunit B: asrB.
L-Methionine <=> Methanethiol. L-Methionine + H2O <=> Methanethiol + Ammonia + 2-Oxobutanoate (R00654, EC 4.4.1.11). Catalysed by methionine-gamma-lyase: mdeA (CBO0029).
L-Methionine <=> L-Methionine S-oxide. L-Methionine + Thioredoxin disulfide + H2O <=> L-Methionine S-oxide + Thioredoxin (R02025, EC 1.8.4.14). Catalysed by L-methionine (R)-S-oxide reductase: CBO2908.
Cob(I)yrinate a,c diamide <=> Adenosyl cobyrinate a,c diamide. Cob(I)yrinate a,c diamide + ATP <=> Adenosyl cobyrinate a,c diamide + Triphosphate (R05220, EC 2.5.1.17). Catalysed by cob(I)alamin adenosyltransferase: cobA.
1-(5'-Phosphoribosyl)-5-amino-4-imidazolecarboxamide <=> 5-Amino-4-imidazolecarboxyamide. 1-(5'-Phosphoribosyl)-5-amino-4-imidazolecarboxamide + Diphosphate <=> 5-Amino-4-imidazolecarboxyamide + 5-Phospho-alpha-D-ribose 1-diphosphate (R04378, EC 2.4.2.7). Catalysed by adenine phosphoribosyltransferase: CBO2005, apt.
Hypoxanthine <=> Adenine. Adenine + H2O <=> Hypoxanthine + Ammonia (R01244, EC 3.5.4.2). Catalysed by adenine deaminase: adeC (CBO0294).
Hypoxanthine <=> Deoxyinosine. Deoxyinosine + Orthophosphate <=> Hypoxanthine + 2-Deoxy-D-ribose 1-phosphate (R02748, EC 2.4.2.1). Catalysed by purine-nucleoside phosphorylase: punA.
IMP <=> Hypoxanthine. IMP + Diphosphate <=> Hypoxanthine + 5-Phospho-alpha-D-ribose 1-diphosphate (R01132, EC 2.4.2.8). Catalysed by hypoxanthine phosphoribosyltransferase: hpt.
Dimethylallyl diphosphate <=> tRNA containing 6-isopentenyladenosine. Dimethylallyl diphosphate + tRNA adenine <=> Diphosphate + tRNA containing 6-isopentenyladenosine (R01122, EC 2.5.1.75). Catalysed by tRNA dimethylallyltransferase: miaA (CBO1798).
2-Oxobutanoate <=> Propanoyl-CoA. 2-Oxobutanoate + CoA <=> Propanoyl-CoA + Formate (R06987, EC 2.3.1.54). Catalysed by formate C-acetyltransferase: pflA.
D-Fructose 1-phosphate <=> Glycerone phosphate. D-Fructose 1-phosphate <=> Glycerone phosphate + D-Glyceraldehyde (R02568, EC 4.1.2.13). Catalysed by fructose-bisphosphate aldolase, class II: CBO0193.
D-Fructose 1-phosphate <=> D-Fructose 1,6-bisphosphate. ATP + D-Fructose 1-phosphate <=> ADP + D-Fructose 1,6-bisphosphate (R13203, EC 2.7.1.56). Catalysed by 1-phosphofructokinase: fruK (CBO1763).
D-Mannose <=> D-Mannose 6-phosphate. Protein N(pi)-phospho-L-histidine + D-Mannose <=> Protein histidine + D-Mannose 6-phosphate (R02630, EC 2.7.1.191). Catalysed by mannose PTS system EIID component: ptsM (CBO2845).
D-Fructose <=> D-Fructose 1-phosphate. Protein N(pi)-phospho-L-histidine + D-Fructose <=> Protein histidine + D-Fructose 1-phosphate (R03232, EC 2.7.1.202). Catalysed by fructose PTS system EIIBC or EIIC component: CBO1991.
beta-D-Glucose <=> beta-D-Glucose 6-phosphate. ATP + beta-D-Glucose <=> ADP + beta-D-Glucose 6-phosphate (R01600, EC 2.7.1.2). Catalysed by glucokinase: glcK.
alpha-D-Glucose 6-phosphate <=> alpha-D-Glucose. Protein N(pi)-phospho-L-histidine + D-Glucose <=> Protein histidine + alpha-D-Glucose 6-phosphate (R02738, EC 2.7.1.199). Catalysed by sugar PTS system EIIA component: CBO0271, ptsG (CBO0279), CBO0290; maltose/glucose PTS system EIICB component: CBO0268, CBO0288; glucose PTS system EIICBA or EIICB component: ptsG (CBO1327), CBO2754.
CTP <=> CMP. CTP + H2O <=> CMP + Diphosphate (R00515, EC 3.6.1.-). Catalysed by nucleoside triphosphate pyrophosphatase: maf (CBO3004).
CMP <=> Cytidine. CMP + H2O <=> Cytidine + Orthophosphate (R00511, EC 3.1.3.5). Catalysed by 5'/3'-nucleotidase: surE.
Cytidine <=> Uridine. Cytidine + H2O <=> Uridine + Ammonia (R01878, EC 3.5.4.5). Catalysed by cytidine deaminase: CBO0253, cdd (CBO2947).
Uracil <=> Cytosine. Cytosine + H2O <=> Uracil + Ammonia (R00974, EC 3.5.4.1). Catalysed by cytosine/creatinine deaminase: codA (CBO2072).
Uracil <=> Pseudouridine 5'-phosphate. Uracil + D-Ribose 5-phosphate <=> Pseudouridine 5'-phosphate + H2O (R01055, EC 4.2.1.70). Catalysed by pseudouridylate synthase: CBO1169.
Cytidine <=> Cytosine. Cytidine + Orthophosphate <=> Cytosine + alpha-D-Ribose 1-phosphate (R02296, EC 2.4.2.2). Catalysed by pyrimidine-nucleoside phosphorylase: pdp; purine/pyrimidine-nucleoside phosphorylase: CBO3181.
CMP <=> Cytidine. ATP + Cytidine <=> ADP + CMP (R00513, EC 2.7.1.48). Catalysed by uridine kinase: CBO0196, udk (CBO2554).
CMP <=> Cytidine. UTP + Cytidine <=> UDP + CMP (R00516). Catalysed by uridine kinase: CBO0196, udk.
CMP <=> Cytidine. GTP + Cytidine <=> GDP + CMP (R00517, EC 2.7.1.48). Catalysed by uridine kinase: CBO0196, udk.
CMP <=> Cytidine. dATP + Cytidine <=> dADP + CMP (R01548). Catalysed by uridine kinase: CBO0196, udk.
CMP <=> Cytidine. dGTP + Cytidine <=> dGDP + CMP (R02091). Catalysed by uridine kinase: CBO0196, udk.
CMP <=> Cytidine. dCTP + Cytidine <=> dCDP + CMP (R02371). Catalysed by uridine kinase: CBO0196, udk.
CMP <=> Cytidine. dUTP + Cytidine <=> dUDP + CMP (R02372). Catalysed by uridine kinase: CBO0196, udk.
CDP <=> CMP. ATP + CMP <=> ADP + CDP (R00512, EC 2.7.4.25). Catalysed by CMP/dCMP kinase: cmk (CBO1808).
dUDP <=> dUMP. ATP + dUMP <=> ADP + dUDP (R02098, EC 2.7.4.9). Catalysed by dTMP kinase: CBO0054.
dUMP <=> dCMP. dCMP + H2O <=> dUMP + Ammonia (R01663, EC 3.5.4.12). Catalysed by dCMP deaminase: CBO0146.
dUTP <=> UTP. UTP + Formate <=> dUTP + CO2 + H2O (R11635, EC 1.1.98.6). Catalysed by ribonucleoside-triphosphate reductase (formate): nrdD.
CTP <=> dCTP. CTP + Formate <=> dCTP + CO2 + H2O (R11636, EC 1.1.98.6). Catalysed by ribonucleoside-triphosphate reductase (formate): nrdD.
5-Aminopentanoate <=> D-Proline (R02825, EC 1.21.4.1). Catalysed by D-proline reductase (dithiol) PrdA: prdA1 (CBO2464), prdA2 (CBO2480); D-proline reductase (dithiol) PrdB: prdB1 (CBO2461), prdB2 (CBO2477).
L-Serine <=> Dehydroalanine. L-Serine <=> Dehydroalanine + H2O (R00590, EC 4.3.1.17). Catalysed by L-serine dehydratase: sdhB, sdhA.
L-Serine <=> 5,10-Methylenetetrahydromethanopterin. L-Serine + 5,6,7,8-Tetrahydromethanopterin <=> 5,10-Methylenetetrahydromethanopterin + Glycine + H2O (R09099, EC 2.1.2.1). Catalysed by glycine hydroxymethyltransferase: glyA.
Chitin <=> N-Acetyl-D-glucosamine. Chitin + H2O <=> N-Acetyl-D-glucosamine + Chitin (R01206, EC 3.2.1.14). Catalysed by chitinase: chiA (CBO0728), chiD (CBO1057), CBO1081, CBO2832.
Chitin <=> Chitobiose. Chitin + H2O <=> Chitobiose + Chitin (R02334, EC 3.2.1.14). Catalysed by chitinase: chiA, chiD, CBO1081, CBO2832.
Uroporphyrinogen I <=> Coproporphyrinogen I. Uroporphyrinogen I <=> Coproporphyrinogen I + 4 CO2 (R04972, EC 4.1.1.37). Catalysed by uroporphyrinogen decarboxylase: CBO2243.
Hydroxyproline <=> L-1-Pyrroline-3-hydroxy-5-carboxylate. Hydroxyproline + NAD+ <=> L-1-Pyrroline-3-hydroxy-5-carboxylate + NADH + H+ (R03291, EC 1.5.1.2). Catalysed by pyrroline-5-carboxylate reductase: proC.
Hydroxyproline <=> L-1-Pyrroline-3-hydroxy-5-carboxylate. Hydroxyproline + NADP+ <=> L-1-Pyrroline-3-hydroxy-5-carboxylate + NADPH + H+ (R03293, EC 1.5.1.2). Catalysed by pyrroline-5-carboxylate reductase: proC.
Hydroxyproline <=> (S)-1-Pyrroline-5-carboxylate. Hydroxyproline <=> (S)-1-Pyrroline-5-carboxylate + H2O (R11819, EC 4.2.1.172). Catalysed by trans-4-hydroxy-L-proline dehydratase: CBO3183.
L-Proline <=> D-Proline (R01255, EC 5.1.1.4). Catalysed by proline racemase: prdF (CBO2474).
alpha-D-Ribose 1-phosphate <=> D-Ribose 5-phosphate (R01057, EC 5.4.2.2). Catalysed by phosphoglucomutase: pgcA, CBO3619.
UMP <=> UTP. UTP + H2O <=> UMP + Diphosphate (R00662, EC 3.6.1.-). Catalysed by nucleoside triphosphate pyrophosphatase: maf.
UMP <=> Uridine. UMP + H2O <=> Uridine + Orthophosphate (R00963, EC 3.1.3.5). Catalysed by 5'/3'-nucleotidase: surE.
UMP <=> Uracil. UMP + Diphosphate <=> Uracil + 5-Phospho-alpha-D-ribose 1-diphosphate (R00966, EC 2.4.2.9). Catalysed by uracil phosphoribosyltransferase: upp (CBO0145); pyrimidine operon attenuation protein / uracil phosphoribosyltransferase: pyrR (CBO1478), pyrR (CBO2821).
UMP <=> Uridine. UTP + Uridine <=> UDP + UMP (R00967). Catalysed by uridine kinase: CBO0196, udk.
UMP <=> Uridine. GTP + Uridine <=> GDP + UMP (R00968, EC 2.7.1.48). Catalysed by uridine kinase: CBO0196, udk.
UMP <=> Uridine. ITP + Uridine <=> IDP + UMP (R00970). Catalysed by uridine kinase: CBO0196, udk.
UMP <=> Uridine. dGTP + Uridine <=> dGDP + UMP (R01880). Catalysed by uridine kinase: CBO0196, udk.
UMP <=> Uridine. dTTP + Uridine <=> dTDP + UMP (R02097). Catalysed by uridine kinase: CBO0196, udk.
UMP <=> Uridine. dCTP + Uridine <=> dCDP + UMP (R02327). Catalysed by uridine kinase: CBO0196, udk.
UMP <=> Uridine. dUTP + Uridine <=> dUDP + UMP (R02332). Catalysed by uridine kinase: CBO0196, udk.
Thiamin diphosphate <=> Thiamin monophosphate. Thiamin diphosphate + H2O <=> Thiamin monophosphate + Orthophosphate (R00615, EC 3.6.1.15, 3.6.1.-). Catalysed by nucleoside-triphosphatase: CBO2894; ribosome biogenesis GTPase / thiamine phosphate phosphatase: CBO2503.
Thiamin diphosphate <=> Thiamin triphosphate. Thiamin diphosphate + ADP <=> Thiamin triphosphate + AMP (R11319, EC 2.7.4.3). Catalysed by adenylate kinase: adK.
1-Phosphatidyl-D-myo-inositol <=> Inositol 1-phosphate. 1-Phosphatidyl-D-myo-inositol + H2O <=> Inositol 1-phosphate + 1,2-Diacyl-sn-glycerol (R03332, EC 3.1.4.3). Catalysed by phospholipase C: CBO2632.
meso-2,6-Diaminoheptanedioate <=> UDP-N-acetylmuramoyl-L-alanyl-gamma-D-glutamyl-meso-2,6-diaminopimelate. ATP + UDP-N-acetylmuramoyl-L-alanyl-D-glutamate + meso-2,6-Diaminoheptanedioate <=> ADP + Orthophosphate + UDP-N-acetylmuramoyl-L-alanyl-gamma-D-glutamyl-meso-2,6-diaminopimelate (R02788, EC 6.3.2.13). Catalysed by UDP-N-acetylmuramoyl-L-alanyl-D-glutamate--2,6-diaminopimelate ligase: murE (CBO1457).
UDP-N-acetylmuramoyl-L-alanyl-gamma-D-glutamyl-meso-2,6-diaminopimelate <=> UDP-N-acetylmuramoyl-L-alanyl-D-glutamyl-6-carboxy-L-lysyl-D-alanyl-D-alanine. ATP + UDP-N-acetylmuramoyl-L-alanyl-gamma-D-glutamyl-meso-2,6-diaminopimelate + D-Alanyl-D-alanine <=> ADP + Orthophosphate + UDP-N-acetylmuramoyl-L-alanyl-D-glutamyl-6-carboxy-L-lysyl-D-alanyl-D-alanine (R04617, EC 6.3.2.10). Catalysed by UDP-N-acetylmuramoyl-tripeptide--D-alanyl-D-alanine ligase: murF (CBO1458).
UDP-N-acetylmuramoyl-L-alanyl-D-glutamyl-6-carboxy-L-lysyl-D-alanyl-D-alanine <=> Undecaprenyl-diphospho-N-acetylmuramoyl-L-alanyl-D-glutamyl-meso-2,6-diaminopimeloyl-D-alanyl-D-alanine. UDP-N-acetylmuramoyl-L-alanyl-D-glutamyl-6-carboxy-L-lysyl-D-alanyl-D-alanine + di-trans,poly-cis-Undecaprenyl phosphate <=> UMP + Undecaprenyl-diphospho-N-acetylmuramoyl-L-alanyl-D-glutamyl-meso-2,6-diaminopimeloyl-D-alanyl-D-alanine (R05630, EC 2.7.8.13). Catalysed by phospho-N-acetylmuramoyl-pentapeptide-transferase: mraY1 (CBO0884), mraY2 (CBO1459).
Undecaprenyl-diphospho-N-acetylmuramoyl-L-alanyl-D-glutamyl-meso-2,6-diaminopimeloyl-D-alanyl-D-alanine <=> Undecaprenyl-diphospho-N-acetylmuramoyl-(N-acetylglucosamine)-L-alanyl-D-glutamyl-meso-2,6-diaminopimeloyl-D-alanyl-D-alanine. Undecaprenyl-diphospho-N-acetylmuramoyl-L-alanyl-D-glutamyl-meso-2,6-diaminopimeloyl-D-alanyl-D-alanine + UDP-N-acetyl-alpha-D-glucosamine <=> Undecaprenyl-diphospho-N-acetylmuramoyl-(N-acetylglucosamine)-L-alanyl-D-glutamyl-meso-2,6-diaminopimeloyl-D-alanyl-D-alanine + UDP (R05032, EC 2.4.1.227). Catalysed by UDP-N-acetylglucosamine--N-acetylmuramyl-(pentapeptide) pyrophosphoryl-undecaprenol N-acetylglucosamine transferase: murG (CBO2761).
Sucrose <=> D-Glucose + D-Fructose. Sucrose + H2O <=> D-Fructose + D-Glucose (R00801, EC 3.2.1.20). Catalysed by alpha-glucosidase: malL (CBO1604).
alpha,alpha'-Trehalose 6-phosphate <=> D-Glucose. H2O + alpha,alpha'-Trehalose 6-phosphate <=> D-Glucose + D-Glucose 6-phosphate (R00837, EC 3.2.1.122, 3.2.1.93). Catalysed by trehalose-6-phosphate hydrolase: treA (CBO1988); maltose-6'-phosphate glucosidase: glvA1 (CBO0278), glvA2 (CBO0289).
D-Glucuronolactone <=> D-Glucarate. D-Glucuronolactone + NAD+ + 2 H2O <=> D-Glucarate + NADH + H+ (R02957, EC 1.2.1.3). Catalysed by aldehyde dehydrogenase (NAD+): aldH.
Indole-3-acetaldehyde <=> Indole-3-acetate. Indole-3-acetaldehyde + NAD+ + H2O <=> Indole-3-acetate + NADH + H+ (R02678, EC 1.2.1.3). Catalysed by aldehyde dehydrogenase (NAD+): aldH.
Nicotinate D-ribonucleotide <=> Nicotinate. Nicotinate D-ribonucleotide + Diphosphate + ADP + Orthophosphate <=> Nicotinate + 5-Phospho-alpha-D-ribose 1-diphosphate + ATP + H2O + H+ (R01724, EC 6.3.4.21). Catalysed by nicotinate phosphoribosyltransferase: CBO1410.
Nicotinate <=> Nicotinamide. Nicotinamide + H2O <=> Nicotinate + Ammonia (R01268, EC 3.5.1.19). Catalysed by nicotinamidase/pyrazinamidase: pncA (CBO1134).
Nicotinate D-ribonucleotide <=> Deamino-NAD+. Deamino-NAD+ + H2O <=> AMP + Nicotinate D-ribonucleotide (R03004, EC 3.6.1.22). Catalysed by NAD+ diphosphatase: CBO0037.
Nicotinate D-ribonucleotide <=> Nicotinate D-ribonucleoside. Nicotinate D-ribonucleotide + H2O <=> Nicotinate D-ribonucleoside + Orthophosphate (R03346, EC 3.1.3.5). Catalysed by 5'/3'-nucleotidase: surE.
Nicotinate D-ribonucleoside <=> Nicotinate. Nicotinate D-ribonucleoside + Orthophosphate <=> Nicotinate + alpha-D-Ribose 1-phosphate + H+ (R02295, EC 2.4.2.1). Catalysed by purine-nucleoside phosphorylase: punA.
NAD+ <=> NADP+. ATP + NAD+ <=> ADP + NADP+ (R00104, EC 2.7.1.23). Catalysed by NAD+ kinase: CBO1879.
NAD+ <=> Nicotinamide. NAD+ + Histone N6-acetyl-L-lysine + H2O <=> Nicotinamide + Histone-L-lysine + O-Acetyl-ADP-ribose + H+ (R10633, EC 2.3.1.286). Catalysed by NAD-dependent protein deacetylase/lipoamidase: CBO0048.
NAD+ <=> Nicotinamide. NAD+ + Protein N6-acetyl-L-lysine + H2O <=> Nicotinamide + Protein lysine + O-Acetyl-ADP-ribose + H+ (R10634, EC 2.3.1.286). Catalysed by NAD-dependent protein deacetylase/lipoamidase: CBO0048.
dGDP <=> dGTP. dGTP + Pyruvate <=> dGDP + Phosphoenolpyruvate (R01858, EC 2.7.1.40). Catalysed by pyruvate kinase: pykF.
dGDP <=> dGMP. ATP + dGMP <=> ADP + dGDP (R02090, EC 2.7.4.8). Catalysed by guanylate kinase: gmk.
dCDP <=> dCMP. ATP + dCMP <=> ADP + dCDP (R01665, EC 2.7.4.25). Catalysed by CMP/dCMP kinase: cmk.
L-Alanine <=> L-Aspartate. L-Aspartate <=> L-Alanine + CO2 (R00397, EC 4.1.1.12). Catalysed by aspartate 4-decarboxylase: asdA.
L-Alanine <=> D-Alanine (R00401, EC 5.1.1.1). Catalysed by alanine racemase: CBO0276, alr (CBO1660), alr (CBO3397).
Formylmethanofuran <=> Formate. Formylmethanofuran + H2O <=> Formate + Methanofuran (R08060, EC 1.2.7.12). Catalysed by formylmethanofuran dehydrogenase subunit E: CBO1674.
Formate <=> Oxalate. Oxalate <=> Formate + CO2 (R00522, EC 4.1.1.2). Catalysed by oxalate decarboxylase: oxdD (CBO0864).
L-Citrulline <=> L-Arginine. L-Arginine + H2O <=> L-Citrulline + Ammonia (R00552, EC 3.5.3.6). Catalysed by arginine deiminase: arcA1 (CBO0065), arcA2 (CBO1587).
Pyridoxamine phosphate <=> Pyridoxamine. ATP + Pyridoxamine <=> ADP + Pyridoxamine phosphate (R02493, EC 2.7.1.35). Catalysed by pyridoxine kinase: CBO1390.
O-Phospho-L-serine <=> L-Cysteine. O-Phospho-L-serine + Hydrogen sulfide <=> L-Cysteine + Orthophosphate (R07274, EC 2.5.1.47). Catalysed by cysteine synthase: cysK1, cysK, cysK2.
Thiamine <=> 5-(2-Hydroxyethyl)-4-methylthiazole. Thiamine + Pyridine <=> Heteropyrithiamine + 5-(2-Hydroxyethyl)-4-methylthiazole (R02863, EC 2.5.1.2). Catalysed by thiamine pyridinylase: CBO0770.
Tryptamine <=> Indole-3-acetaldehyde. Tryptamine + H2O + Oxygen <=> Indole-3-acetaldehyde + Ammonia + Hydrogen peroxide (R02173, EC 1.4.3.4). Catalysed by monoamine oxidase: CBO1197.
Thymine <=> Thymidine. Thymidine + Orthophosphate <=> Thymine + 2-Deoxy-D-ribose 1-phosphate (R01570, EC 2.4.2.2). Catalysed by pyrimidine-nucleoside phosphorylase: pdp; purine/pyrimidine-nucleoside phosphorylase: CBO3181.
Thymidine <=> dTMP. ATP + Thymidine <=> ADP + dTMP (R01567, EC 2.7.1.21). Catalysed by thymidine kinase: tdK (CBO0136).
dTTP <=> dTMP. dTTP + H2O <=> dTMP + Diphosphate (R11323, EC 3.6.1.-). Catalysed by nucleoside triphosphate pyrophosphatase: maf.
Thymidine <=> dTMP. dTMP + H2O <=> Thymidine + Orthophosphate (R01569, EC 3.1.3.5). Catalysed by 5'/3'-nucleotidase: surE.
7,8-Diaminononanoate <=> 8-Amino-7-(carboxyamino)nonanoate. 7,8-Diaminononanoate + CO2 <=> 8-Amino-7-(carboxyamino)nonanoate (R12933, EC 6.3.3.3). Catalysed by dethiobiotin synthetase: CBO2258.
Biotin <=> Biotinyl-5'-AMP. ATP + Biotin <=> Diphosphate + Biotinyl-5'-AMP (R01074, EC 6.3.4.15). Catalysed by BirA family transcriptional regulator, biotin operon repressor / biotin---[acetyl-CoA-carboxylase] ligase: birA (CBO1117).
Biotinyl-5'-AMP <=> Holo-[carboxylase]. Biotinyl-5'-AMP + Apo-[carboxylase] <=> AMP + Holo-[carboxylase] (R05145, EC 6.3.4.15). Catalysed by BirA family transcriptional regulator, biotin operon repressor / biotin---[acetyl-CoA-carboxylase] ligase: birA.
HCO3- <=> CO2. HCO3- + H+ <=> CO2 + H2O (R10092, EC 4.2.1.1). Catalysed by carbonic anhydrase: CBO1482.
Maltose <=> D-Glucose. Maltose + H2O <=> 2 D-Glucose (R00028, EC 3.2.1.20). Catalysed by alpha-glucosidase: malL.
Tyramine <=> 4-Hydroxyphenylacetaldehyde. Tyramine + H2O + Oxygen <=> 4-Hydroxyphenylacetaldehyde + Ammonia + Hydrogen peroxide (R02382, EC 1.4.3.4). Catalysed by monoamine oxidase: CBO1197.
N-Acylsphingosine <=> Glucosylceramide. Glucosylceramide + H2O <=> D-Glucose + N-Acylsphingosine (R01498, EC 3.2.1.45). Catalysed by glucosylceramidase: CBO1200.
Trimethylamine <=> Betaine. Acetyl phosphate + Trimethylamine + Thioredoxin disulfide + H2O <=> Betaine + Orthophosphate + Thioredoxin (R07228, EC 1.21.4.4). Catalysed by glycine/sarcosine/betaine reductase complex component A: grdA (CBO1261); glycine/sarcosine/betaine reductase complex component C subunit alpha: grdD (CBO1264); glycine/sarcosine/betaine reductase complex component C subunit beta: grdC (CBO1263).
